Model Exported from COBRA Toolbox (emilpaulitz/PCM): Riboflavin metabolism
Organism: an organism or community that the file does not name
17 reactions and 6 genes.

reaction | equation | compartment | EC | gene rule | PMID
R09520_REV: FADH2:NADP+ oxidoreductase (reversible) | NADP+ + FADH2 + 0.448082 prot_standard => NADPH + FAD; Flavin adenine dinucleotide + H+, proton | chloroplast | 1.5.1.30, 1.5.1.45 | - | -
R00160: FAD nucleotidohydrolase; 3.6.1.18 | H2O, water + FAD; Flavin adenine dinucleotide + 3.06131e-06 prot_G00444 => Adenosine 5-monophosphate + FMN; Riboflavin-5-phosphate + 2 H+, proton | chloroplast | 3.6.1.18 | ATAre_2_2G40880 | -
R00161: FAD synthase; 2.7.7.2 | Adenosine 5-triphosphate + FMN; Riboflavin-5-phosphate + H+, proton + 0.448082 prot_standard => Diphosphate, Pyrophosphate + FAD; Flavin adenine dinucleotide | chloroplast | 2.7.7.2 | - | -
R09520: FADH2:NADP+ oxidoreductase | NADPH + FAD; Flavin adenine dinucleotide + H+, proton + 0.448082 prot_standard => NADP+ + FADH2 | chloroplast | 1.5.1.30, 1.5.1.45 | - | -
R00425_REV: GTP 7,8-8,9-dihydrolase (diphosphate-forming) (reversible) | 2 Orthophosphate + Formate + H+, proton + 2,5-Diamino-6-(5-phospho-D-ribosylamino)pyrimidin-4(3H)-one + 0.031668 prot_G01225 => 4 H2O, water + Guanosine triphosphate | chloroplast | 3.5.4.25 | ATAre_2_5G62360 | -
R00425: GTP 7,8-8,9-dihydrolase (diphosphate-forming) | 4 H2O, water + Guanosine triphosphate + 0.031668 prot_G01225 => 2 Orthophosphate + Formate + H+, proton + 2,5-Diamino-6-(5-phospho-D-ribosylamino)pyrimidin-4(3H)-one | chloroplast | 3.5.4.25 | ATAre_2_5G62360 | -
R00549: riboflavin kinase; 2.7.1.26 | Adenosine 5-triphosphate + H+, proton + Riboflavin + 0.448082 prot_standard => Adenosine 5-diphosphate + FMN; Riboflavin-5-phosphate | chloroplast | 2.7.1.26 | - | -
R03458: aminodioxyphosphoribosylaminopyrimidine reductase; 1.1.1.193 | NADPH + H+, proton + 5-Amino-6-(5'-phosphoribosylamino)uracil + 1.67493 prot_G01034 => NADP+ + 5-Amino-6-(5'-phospho-D-ribitylamino)uracil | chloroplast | 1.1.1.193 | ATAre_2_4G27980 | -
R07280: 5-amino-6-(5-phospho-D-ribitylamino)uracil phosphohydrolase | H2O, water + 5-Amino-6-(5'-phospho-D-ribitylamino)uracil + 3.51776 prot_G01000 => Orthophosphate + 2 H+, proton + 5-Amino-6-(1-D-ribitylamino)uracil | chloroplast | 3.1.3.104 | ATAre_2_4G18800 | -
R03459: diaminohydroxyphosphoribosylaminopyrimidine deaminase; 3.5.4.26 | H2O, water + H+, proton + 2,5-Diamino-6-(5-phospho-D-ribosylamino)pyrimidin-4(3H)-one + 2.45614 prot_G01034 => 5-Amino-6-(5'-phosphoribosylamino)uracil + Ammonia | chloroplast | 3.5.4.26 | ATAre_2_4G27980 | -
R04457_REV: lumazine synthase; 2.5.1.78 (reversible) | 2 H2O, water + Orthophosphate + 2 H+, proton + 6,7-Dimethyl-8-(D-ribityl)lumazine + 0.448082 prot_standard => 5-Amino-6-(1-D-ribitylamino)uracil + L-3,4-Dihydroxybutan-2-one 4-phosphate | chloroplast | 2.5.1.78 | - | -
R04457: lumazine synthase; 2.5.1.78 | 5-Amino-6-(1-D-ribitylamino)uracil + L-3,4-Dihydroxybutan-2-one 4-phosphate + 0.448082 prot_standard => 2 H2O, water + Orthophosphate + 2 H+, proton + 6,7-Dimethyl-8-(D-ribityl)lumazine | chloroplast | 2.5.1.78 | - | -
R07280_REV: 5-amino-6-(5-phospho-D-ribitylamino)uracil phosphohydrolase (reversible) | Orthophosphate + 2 H+, proton + 5-Amino-6-(1-D-ribitylamino)uracil + 3.51776 prot_G01000 => H2O, water + 5-Amino-6-(5'-phospho-D-ribitylamino)uracil | chloroplast | 3.1.3.104 | ATAre_2_4G18800 | -
R07281_EXP_1: D-ribulose 5-phosphate formate-lyase (L-3,4-dihydroxybutan-2-one 4-phosphate-forming) | H+, proton + Ribulose 5-phosphate + 1.72421 prot_G00443 => Formate + L-3,4-Dihydroxybutan-2-one 4-phosphate | chloroplast | 4.1.99.12 | ATAre_2_2G22110 | -
R07281_EXP_2: D-ribulose 5-phosphate formate-lyase (L-3,4-dihydroxybutan-2-one 4-phosphate-forming) | H+, proton + Ribulose 5-phosphate + 1.95437 prot_G01225 => Formate + L-3,4-Dihydroxybutan-2-one 4-phosphate | chloroplast | 4.1.99.12 | ATAre_2_5G62360 | -
R00066: riboflavin synthase; 2.5.1.9 | 2 6,7-Dimethyl-8-(D-ribityl)lumazine + 249.516 prot_G00410 => Riboflavin + 5-Amino-6-(1-D-ribitylamino)uracil | chloroplast | 2.5.1.9 | ATAre_2_2G20520 | -
Tr_riboflav: riboflavin transporter | Riboflavin [chloroplast] => Riboflavin [cytosol] | several | - | - | -

Genes: ATAre_2_2G20520, ATAre_2_2G40880, ATAre_2_5G62360, ATAre_2_4G27980, ATAre_2_4G18800, ATAre_2_2G22110